Folate metabolism in Escherichia coli EC302 04
Subsystem of AGORA2 Escherichia coli EC302 04, a genome-scale metabolic model of Escherichia coli EC302 04, version 2.01. It holds 29 reactions and 32 genes.

1. 4-amino-4-deoxychorismate synthase (ADCS), EC 2.6.1.85
   chorismate + L-glutamine -> 4-amino-4-deoxychorismate + L-glutamate  (cytosol)
   Genes: 1230480.3.1905_22.peg or 1230480.3.3361_21.peg

2. 4-aminobenzoate synthase (ADCL), EC 4.1.3.38
   4-amino-4-deoxychorismate -> 4-Aminobenzoate + H+ + Pyruvate  (cytosol)
   Genes: 1230480.3.3054.peg

3. dihydropteroate synthase (DHPS), EC 2.5.1.15
   2-Amino-4-hydroxy-6-hydroxymethyl-7,8-dihydropteridine + 4-Aminobenzoate -> Dihydropteroate + H2O  (cytosol)
   Genes: (C381_RS12890 or WP_000764731.1) or WP_000445213.1

4. dihydrofolate synthase (DHFS), EC 6.3.2.12
   ATP + Dihydropteroate + L-glutamate -> ADP + 7,8-Dihydrofolate + H+ + phosphate  (cytosol)
   Genes: 1230480.3.1379_11_19.peg

5. dihydrofolate reductase (DHFOR2), EC 1.5.1.3
   7,8-Dihydrofolate + NADP+ <-> Folate + NADPH  (cytosol)
   Genes: C381_RS08615 or (WP_000624375.1 or C381_RS03950)

6. Dihydrofolate Reductase (DHFR), EC 1.5.1.3
   7,8-Dihydrofolate + H+ + NADPH <-> NADP+ + 5,6,7,8-Tetrahydrofolate  (cytosol)
   Genes: 1230480.3.788_12.peg

7. 5-Formyltetrahydrofolate:L-glutamate N-formiminotransferase (5MTHFGLUNFT)
   5-formyltetrahydrofolate(2-) + L-glutamate <-> H+ + N-Formyl-L-glutamate + 5,6,7,8-Tetrahydrofolate  (cytosol)
   Genes: WP_000004443.1 or C381_RS20695

8. TetrahydrofolateL-glutamate gamma-ligase (ADP-forming) (FPGS_tm), EC 6.3.2.17
   ATP + L-glutamate + 5,6,7,8-Tetrahydrofolate -> ADP + H+ + phosphate + Tetrahydrofolyl-[Glu](2)  (cytosol)
   Genes: 1230480.3.1379_11_19.peg

9. Glutamate formiminotransferase (EC 2.1.2.5) @ Glutamate formyltransferase (GLUFORT)
   5-Formiminotetrahydrofolate + L-glutamate <-> N-Formimidoyl-L-glutamate + H+ + 5,6,7,8-Tetrahydrofolate  (cytosol)
   Genes: WP_000004443.1 or C381_RS20695

10. Glycine Cleavage System (GLYCL), EC 2.1.2.10
   Glycine + NAD+ + 5,6,7,8-Tetrahydrofolate -> CO2 + 5,10-Methylenetetrahydrofolate + NADH + Ammonium  (cytosol)
   Genes: C381_RS18050 or WP_001028621.1

11. methylenetetrahydrofolate reductase NADPH2 (METFR), EC 1.5.1.20
   5-Methyltetrahydrofolate + NADP+ <-> 2 H+ + 5,10-Methylenetetrahydrofolate + NADPH  (cytosol)
   Genes: C381_RS10375 or WP_000007513.1

12. Methylenetetrahydrofolate Dehydrogenase (NADP) (MTHFD), EC 1.5.1.5
   5,10-Methylenetetrahydrofolate + NADP+ <-> 5,10-Methenyltetrahydrofolate + NADPH  (cytosol)
   Genes: C381_RS07490 and C381_RS07490

13. aminomethyltransferase (FOMETR)
   5-formyltetrahydrofolate(2-) + H+ <-> H2O + 5,10-Methenyltetrahydrofolate  (cytosol)
   Genes: C381_RS18050 or WP_001028621.1

14. Methenyltetrahydrofolate Cyclohydrolase (MTHFC), EC 3.5.4.9
   H2O + 5,10-Methenyltetrahydrofolate <-> 10-Formyltetrahydrofolate + H+  (cytosol)
   Genes: C381_RS07490 and C381_RS07490

15. Folylpolyglutamate Synthetase (10Fthf) (FPGS7), EC 6.3.2.17
   10-Formyltetrahydrofolate + ATP + 4 L-glutamate -> 10-formyltetrahydrofolate-[Glu](5) + ADP + 3 H2O + H+ + phosphate  (cytosol)
   Genes: C381_RS07020 and C381_RS07020

16. formyltetrahydrofolate deformylase (FTHFD), EC 3.5.1.10
   10-Formyltetrahydrofolate + H2O -> Formate + H+ + 5,6,7,8-Tetrahydrofolate  (cytosol)
   Genes: WP_000555849.1 or C381_RS11620

17. rxn03005 (THFHL)
   N2-Formyl-N1-(5-phospho-D-ribosyl)glycinamide + 2 H+ + 5,6,7,8-Tetrahydrofolate <-> N1-(5-Phospho-D-ribosyl)glycinamide + H2O + 5,10-Methenyltetrahydrofolate  (cytosol)
   Genes: WP_001028621.1 or C381_RS18050

18. dihydropteroate synthase (FOLD3), EC 2.5.1.15
   2-Amino-4-hydroxy-6-hydroxymethyl-7,8-dihydropteridine diphosphate + 4-Aminobenzoate -> Dihydropteroate + Diphosphate  (cytosol)
   Genes: 1230480.3.2543.peg

19. alkaline phosphatase (Dihydroneopterin) (AKP1), EC 3.1.3.1
   7,8-dihydroneopterin 3-triphosphate(4-) + 3 H2O -> Dihydroneopterin + 2 H+ + 3 phosphate  (cytosol)
   Genes: WP_000814388.1 or C381_RS19040

20. dihydroneopterin aldolase (DHNPA), EC 4.1.2.25
   Dihydroneopterin -> 2-Amino-4-hydroxy-6-hydroxymethyl-7,8-dihydropteridine + glycolaldehyde  (cytosol)
   Genes: 1230480.3.2424_7.peg

21. 2-amino-4-hydroxy-6-hydroxymethyldihydropteridine diphosphokinase (HPPK), EC 2.7.6.3
   2-Amino-4-hydroxy-6-hydroxymethyl-7,8-dihydropteridine + ATP -> 2-Amino-4-hydroxy-6-hydroxymethyl-7,8-dihydropteridine diphosphate + AMP + H+  (cytosol)
   Genes: 1230480.3.689.peg

22. Meso-diaminopimelate D-dehydrogenase (DAPMDH), EC 1.4.1.16
   meso-2,6-Diaminoheptanedioate + H2O + NADP+ <-> H+ + L-2-Amino-6-oxopimelate + NADPH + Ammonium  (cytosol)
   Genes: 1230480.3.2776.peg

23. Dihydroneopterin triphosphate pyrophosphatase (DNTPPA), EC 3.6.1.-
   7,8-dihydroneopterin 3-triphosphate(4-) + H2O -> Dihydroneopterin monophosphate + H+ + Diphosphate  (cytosol)

24. Dihydroneopterin monophosphate dephosphorylase (DNMPPA), EC 3.6.1.-
   Dihydroneopterin monophosphate + H2O -> Dihydroneopterin + phosphate  (cytosol)

25. 5-Formethyltetrahydrofolate Cyclo-Ligase (FTHFCL), EC 6.3.3.2
   5-formyltetrahydrofolate(2-) + ATP -> ADP + 5,10-Methenyltetrahydrofolate + phosphate  (cytosol)
   Genes: C381_RS14550 or WP_000192748.1

26. GTP 7, 8-8, 9-Dihydrolase (r0120), EC 3.5.4.16
   GTP + H2O -> Formamidopyrimidine nucleoside triphosphate  (cytosol)
   Genes: C381_RS02190 or (C381_RS03140 or WP_001065729.1)

27. Formamidopyrimidine Nucleoside Triphosphate 7, 8-8, 9-Dihydrolase (r0775), EC 3.5.4.16
   Formamidopyrimidine nucleoside triphosphate + H2O -> 2,5-Diaminopyrimidine nucleoside triphosphate + Formate + H+  (cytosol)
   Genes: C381_RS02190 or (WP_001065729.1 or C381_RS03140)

28. GTP 7, 8-8, 9-Dihydrolase (r0777), EC 3.5.4.16
   2,5-Diaminopyrimidine nucleoside triphosphate -> 2,5-Diamino-6-(5-triphosphoryl-3,4-trihydroxy-2-oxopentyl)- amino-4-oxopyrimidine  (cytosol)
   Genes: C381_RS02190 or (C381_RS03140 or WP_001065729.1)

29. 2-Amino-4-Hydroxy-6- (Erythro-1, 2, 3-Trihydroxypropyl) Dihydropteridine Triphosphate 7, 8-8, 9-Dihydrolase (r0708), EC 3.5.4.16
   7,8-dihydroneopterin 3-triphosphate(4-) + H2O -> 2,5-Diamino-6-(5-triphosphoryl-3,4-trihydroxy-2-oxopentyl)- amino-4-oxopyrimidine  (cytosol)
   Genes: C381_RS02190 or (C381_RS03140 or WP_001065729.1)

Genes: WP_000004443.1, C381_RS20695, 1230480.3.3054.peg, 1230480.3.1905_22.peg, 1230480.3.3361_21.peg, WP_000814388.1, C381_RS19040, 1230480.3.2776.peg, C381_RS08615, WP_000624375.1, C381_RS03950, 1230480.3.788_12.peg, 1230480.3.1379_11_19.peg, 1230480.3.2424_7.peg, C381_RS12890, WP_000764731.1, WP_000445213.1, 1230480.3.2543.peg, C381_RS18050, WP_001028621.1, C381_RS07020, C381_RS14550, WP_000192748.1, WP_000555849.1, C381_RS11620, 1230480.3.689.peg, C381_RS10375, WP_000007513.1, C381_RS07490, C381_RS02190, C381_RS03140, WP_001065729.1